Fatty acid elongation in an organism or community that the file does not name
Subsystem of TannulataAnkara (maureencarey/paradigm), a genome-scale metabolic model of an organism or community that the file does not name. It holds 7 reactions and 2 genes.
The model file names no subsystems; reactions are grouped by the subsystem or pathway that their identifiers have in BiGG, VMH, KEGG or MetaCyc, so a group may be only a fragment of its pathway.

1. B-ketoacyl synthetase (palmitate, n-C16:0), EC 2.3.1.41, 2.3.1.85
   Acetyl-CoA + 20 H+ + 7 Malonyl CoA C24H33N7O19P3S + 14 NADPH -> 7 CO2 + 8 CoA + 6 H2O + Hexadecanoate (n-C16:0) + 14 NADP+  (cytosol)
   Genes: TA10925-t26_1-p1

2. Fatty acyl CoA synthase  n C80CoA   lumped reaction, EC 2.3.1.86
   Acetyl-CoA + 9 H+ + 3 Malonyl CoA C24H33N7O19P3S + 6 NADPH -> 3 CO2 + 3 CoA + 3 H2O + 6 NADP+ + Octanoyl-CoA (n-C8:0CoA)  (cytosol)
   Genes: TA19910-t26_1-p1

3. Fatty acyl CoA synthase  n C100CoA, EC 2.3.1.86
   3 H+ + Malonyl CoA C24H33N7O19P3S + 2 NADPH + Octanoyl-CoA (n-C8:0CoA) -> CO2 + CoA + Decanoyl-CoA (n-C10:0CoA) + H2O + 2 NADP+  (cytosol)
   Genes: TA19910-t26_1-p1

4. Fatty acyl CoA synthase  n C120CoA, EC 2.3.1.86
   Decanoyl-CoA (n-C10:0CoA) + 3 H+ + Malonyl CoA C24H33N7O19P3S + 2 NADPH -> CO2 + CoA + Dodecanoyl-CoA (n-C12:0CoA) + H2O + 2 NADP+  (cytosol)
   Genes: TA19910-t26_1-p1

5. Fatty acyl CoA synthase  n C140CoA, EC 2.3.1.86
   Dodecanoyl-CoA (n-C12:0CoA) + 3 H+ + Malonyl CoA C24H33N7O19P3S + 2 NADPH -> CO2 + CoA + H2O + 2 NADP+ + Tetradecanoyl-CoA (n-C14:0CoA)  (cytosol)
   Genes: TA19910-t26_1-p1

6. Fatty acyl CoA synthase  n C160CoA, EC 2.3.1.86
   3 H+ + Malonyl CoA C24H33N7O19P3S + 2 NADPH + Tetradecanoyl-CoA (n-C14:0CoA) -> CO2 + CoA + H2O + 2 NADP+ + Palmitoyl-CoA (n-C16:0CoA)  (cytosol)
   Genes: TA19910-t26_1-p1

7. Fatty acyl CoA synthase  n C180CoA, EC 2.3.1.86
   3 H+ + Malonyl CoA C24H33N7O19P3S + 2 NADPH + Palmitoyl-CoA (n-C16:0CoA) -> CO2 + CoA + H2O + 2 NADP+ + Stearoyl-CoA (n-C18:0CoA)  (cytosol)
   Genes: TA19910-t26_1-p1

Genes: TA19910-t26_1-p1, TA10925-t26_1-p1